Path2Models BMID000000141675: Propanoate metabolism
Organism: Streptomyces sp. SirexAA-E
23 reactions and 34 genes.
The model assigns no subsystems; reactions are grouped by the KEGG pathway of their KEGG reaction, so a group may be only a fragment of its pathway. Arrows are two-way because the pipeline did not curate directions.

1. Acetyl-CoA:acetyl-CoA C-acetyltransferase, EC 2.3.1.16, 2.3.1.9
   CoA + acetoacetyl-CoA(4-) ⇌ 2 acetyl-CoA(4-)  (intracellular)
   Genes: SACTE_2544 or SACTE_2706 or SACTE_4591 or SACTE_5357 or SACTE_5895

2. Acetyl-CoA:carbon-dioxide ligase (ADP-forming), EC 6.4.1.2
   H(+) + malonyl-CoA(5-) + ADP + phosphate ⇌ acetyl-CoA(4-) + ATP + bicarbonate  (intracellular)
   Genes: SACTE_1912 or SACTE_2270 or SACTE_4181

3. Propanoyl-CoA:carbon-dioxide ligase (ADP-forming), EC 6.4.1.3
   H(+) + (S)-methylmalonyl-CoA(5-) + ADP + phosphate ⇌ ATP + bicarbonate + propionyl-CoA(4-)  (intracellular)
   Genes: SACTE_3819 or SACTE_4186

4. (S)-Methylmalonate semialdehyde:NAD+ oxidoreductase (CoA-propanoylating), EC 1.2.1.27
   CoA + NAD(+) + (S)-methylmalonate semialdehyde ⇌ NADH(2-) + CO(2) + propionyl-CoA(4-)  (intracellular)
   Genes: SACTE_2163

5. 3-Oxopropanoate:NAD+ oxidoreductase (decarboxylating, CoA-acetylating), EC 1.2.1.-, 1.2.1.18, 1.2.1.27
   CoA + 3-oxopropanoate + NAD(+) ⇌ NADH(2-) + CO(2) + acetyl-CoA(4-)  (intracellular)
   Genes: SACTE_2163 or MetaCyc_GHMW_2189_MONOMER

6. 3-Oxopropanoate:NADP+ oxidoreductase (decarboxylating, CoA-acetylating), EC 1.2.1.-, 1.2.1.18
   CO(2) + acetyl-CoA(4-) + NADPH ⇌ CoA + 3-oxopropanoate + NADP(+)  (intracellular)
   Genes: SACTE_2163

7. beta-alanine:2-oxoglutarate aminotransferase, EC 2.6.1.19, 2.6.1.55
   3-oxopropanoate + L-glutamate ⇌ beta-alanine zwitterion + 2-oxoglutarate  (intracellular)
   Genes: SACTE_3059 or SACTE_4860 or SACTE_5605 or MetaCyc_GHMW_4938_MONOMER

8. L-Alanine:3-oxopropanoate aminotransferase, EC 2.6.1.18
   3-oxopropanoate + L-alanine zwitterion ⇌ beta-alanine zwitterion + pyruvate  (intracellular)
   Genes: SACTE_3059 or SACTE_4860 or SACTE_5605

9. (2S,3R)-3-hydroxybutane-1,2,3-tricarboxylate pyruvate-lyase (succinate-forming), EC 4.1.3.30
   pyruvate + succinate(2-) ⇌ (2S,3R)-3-hydroxybutane-1,2,3-tricarboxylate  (intracellular)

10. (2S,3R)-3-Hydroxybutane-1,2,3-tricarboxylate hydro-lyase, EC 4.2.1.99
   (2S,3R)-3-hydroxybutane-1,2,3-tricarboxylate ⇌ (Z)-but-2-ene-1,2,3-tricarboxylate + H2O  (intracellular)
   Genes: MetaCyc_GHMW_5302_MONOMER

11. 2-Hydroxybutane-1,2,3-tricarboxylate hydro-lyase, EC 4.2.1.79
   (2R,3S)-2-methylcitrate ⇌ (Z)-but-2-ene-1,2,3-tricarboxylate + H2O  (intracellular)
   Genes: SACTE_6003

12. 3-oxopropanoate:NADP+ oxidoreductase (CoA-malonylating), EC 1.2.1.-, 1.2.1.18, 1.2.1.75
   H(+) + malonyl-CoA(5-) + NADPH ⇌ CoA + 3-oxopropanoate + NADP(+)  (intracellular)
   Genes: SACTE_2163

13. 3-Oxopropanoate:NAD+ oxidoreductase (decarboxylating, CoA-acetylating), EC 1.2.1.18
   H(+) + NADH(2-) + (R)-methylmalonyl-CoA(5-) ⇌ CoA + NAD(+) + (S)-methylmalonate semialdehyde  (intracellular)
   Genes: SACTE_2163

14. propanoyl-CoA:phosphate propanoyltransferase, EC 2.3.1.8, 2.3.1.n10
   CoA + propanoyl phosphate ⇌ propionyl-CoA(4-) + phosphate  (intracellular)
   Genes: SACTE_4617

15. Propionyladenylate:CoA propionyltransferase, EC 6.2.1.1, 6.2.1.17
   H(+) + AMP + propionyl-CoA(4-) ⇌ CoA + propanoyl-AMP(1-)  (intracellular)
   Genes: SACTE_3012 or SACTE_5438 or SACTE_5651

16. ATP:propanoate adenylyltransferase, EC 2.8.3.1, 6.2.1.1, 6.2.1.17
   H(+) + ATP + propionate ⇌ diphosphate(3-) + propanoyl-AMP(1-)  (intracellular)
   Genes: SACTE_3012 or SACTE_5438 or SACTE_5651

17. 3-Hydroxypropionyl-CoA hydro-lyase, EC 4.2.1.116, 4.2.1.17
   H2O + acryloyl-CoA(4-) ⇌ 3-hydroxypropanoyl-CoA(4-)  (intracellular)
   Genes: SACTE_3822 or SACTE_5896 or SACTE_6447

18. ATP:propanoate phosphotransferase, EC 2.7.2.1, 2.7.2.15
   ATP + propionate ⇌ propanoyl phosphate + ADP  (intracellular)
   Genes: SACTE_4616 or MetaCyc_GHMW_4692_MONOMER

19. 1-aminocyclopropane-1-carboxylate aminohydrolase (isomerizing), EC 3.5.99.7
   NH4(+) + 2-oxobutanoate ⇌ 1-aminocyclopropanecarboxylic acid zwitterion + H2O  (intracellular)
   Genes: MetaCyc_GHMW_4556_MONOMER

20. Succinate:CoA ligase (ADP-forming), EC 6.2.1.4, 6.2.1.5
   ADP + phosphate + succinyl-CoA(5-) ⇌ CoA + succinate(2-) + ATP  (intracellular)
   Genes: SACTE_4072 or SACTE_4073

21. Succinate:CoA ligase (GDP-forming), EC 6.2.1.4
   H(+) + CoA + succinate(2-) + GTP ⇌ GDP(2-) + phosphate + succinyl-CoA(5-)  (intracellular)
   Genes: SACTE_4072 or SACTE_4073

22. (R)-Methylmalonyl-CoA CoA-carbonylmutase, EC 5.4.99.2
   succinyl-CoA(5-) ⇌ (R)-methylmalonyl-CoA(5-)  (intracellular)
   Genes: SACTE_4066 or SACTE_4123 or SACTE_4606

23. Methylmalonyl-CoA epimerase, EC 5.1.99.1
   (R)-methylmalonyl-CoA(5-) ⇌ (S)-methylmalonyl-CoA(5-)  (intracellular)
   Genes: SACTE_4590